One subsystem of Path2Models BMID000000141900, a genome-scale metabolic model of Arthrobacter arilaitensis (strain DSM 16368 / CIP 108037 / JCM 13566 / Re117): 29 reactions and 55 genes.
The model assigns no subsystems; reactions are grouped by the KEGG pathway of their KEGG reaction, so a group may be only a fragment of its pathway. Arrows are two-way because the pipeline did not curate directions.

1. 5-phosphoribosylamine:diphosphate phospho-alpha-D-ribosyltransferase (glutamate-amidating), EC 2.4.2.14
   H2O + L-glutamine zwitterion + 5-phosphoribosyl diphosphate ⇌ diphosphate(3-) + 5-phosphonato-D-ribosylaminium(1-) + L-glutamate  (intracellular)
   Genes: purF [AARI_25160] or MetaCyc_GI6T_2720_MONOMER

2. hydrogen-carbonate:L-glutamine amido-ligase (ADP-forming, carbamate-phosphorylating), EC 6.3.5.5
   H2O + 2 ATP + L-glutamine zwitterion + bicarbonate ⇌ 2 H(+) + carbamoyl phosphate(2-) + 2 ADP + L-glutamate + phosphate  (intracellular)
   Genes: carB [AARI_17130] or carA [AARI_17140] or MetaCyc_GI6T_1858_MONOMER or MetaCyc_GI6T_1859_MONOMER

3. carbamoyl-phosphate:L-aspartate carbamoyltransferase, EC 2.1.3.2
   H(+) + N-carbamoyl-L-aspartate(2-) + phosphate ⇌ carbamoyl phosphate(2-) + L-aspartate(1-)  (intracellular)
   Genes: AARI_RS09375 [AARI_17170] or MetaCyc_GI6T_1862_MONOMER

4. IMP:L-aspartate ligase (GDP-forming), EC 6.3.4.4
   H(+) + IMP(2-) + L-aspartate(1-) + GTP ⇌ 2 H(+) + GDP(2-) + N(6)-(1,2-dicarboxylatoethyl)-AMP(4-) + phosphate  (intracellular)
   Genes: AARI_RS01490 [AARI_02240] or MetaCyc_GI6T_243_MONOMER

5. N6-(1,2-dicarboxyethyl)AMP AMP-lyase (fumarate-forming), EC 4.3.2.2
   AMP + fumarate(2-) ⇌ N(6)-(1,2-dicarboxylatoethyl)-AMP(4-)  (intracellular)
   Genes: purB [AARI_28760] or MetaCyc_GI6T_3084_MONOMER

6. L-Aspartic acid:oxygen oxidoreductase (deaminating), EC 1.4.3.15, 1.4.3.16, 1.4.3.2
   H2O + dioxygen + L-aspartate(1-) ⇌ NH4(+) + hydrogen peroxide + oxaloacetate  (intracellular)
   Genes: AARI_RS07355 [AARI_13460]

7. L-Aspartate ammonia-lyase, EC 3.5.1.38, 4.3.1.1
   NH4(+) + fumarate(2-) ⇌ L-aspartate(1-)  (intracellular)
   Genes: AARI_RS15270 [AARI_28600] or AARI_RS16880 [AARI_31550] or MetaCyc_GI6T_3068_MONOMER or MetaCyc_GI6T_3412_MONOMER

8. L-Citrulline:L-aspartate ligase (AMP-forming), EC 6.3.4.5
   H(+) + diphosphate(3-) + AMP + (N(omega)-L-arginino)succinate(1-) ⇌ L-citrulline zwitterion + ATP + L-aspartate(1-)  (intracellular)
   Genes: argG [AARI_19910] or MetaCyc_GI6T_2165_MONOMER

9. L-alanine:oxaloacetate aminotransferase, EC 2.6.1.12
   pyruvate + L-aspartate(1-) ⇌ L-alanine zwitterion + oxaloacetate  (intracellular)
   Genes: AARI_RS05795 [AARI_10400] or AARI_RS12130 [AARI_22430]

10. L-Alanine:glyoxylate aminotransferase, EC 2.6.1.44
   pyruvate + glycine ⇌ L-alanine zwitterion + glyoxylate  (intracellular)
   Genes: AARI_RS05795 [AARI_10400] or AARI_RS12130 [AARI_22430]

11. L-Alanine:2-oxoglutarate aminotransferase, EC 2.6.1.2
   pyruvate + L-glutamate ⇌ 2-oxoglutarate + L-alanine zwitterion  (intracellular)
   Genes: AARI_RS12130 [AARI_22430] or AARI_RS05795 [AARI_10400] or MetaCyc_GI6T_2427_MONOMER

12. L-Glutamate:NADP+ oxidoreductase (transaminating), EC 1.4.1.13
   H(+) + 2-oxoglutarate + L-glutamine zwitterion + NADPH ⇌ NADP(+) + 2 L-glutamate  (intracellular)
   Genes: AARI_RS10570 [AARI_19420] or gltB [AARI_19430] or AARI_RS11350 [AARI_20900] or gdhA [AARI_24680] or MetaCyc_GI6T_2107_MONOMER or MetaCyc_GI6T_2108_MONOMER

13. L-glutamate:NAD+ oxidoreductase (transaminating), EC 1.4.1.14
   H(+) + NADH(2-) + 2-oxoglutarate + L-glutamine zwitterion ⇌ NAD(+) + 2 L-glutamate  (intracellular)
   Genes: AARI_RS10570 [AARI_19420] or gltB [AARI_19430] or AARI_RS11350 [AARI_20900] or gdhA [AARI_24680]

14. L-glutamate:NAD+ oxidoreductase (deaminating), EC 1.4.1.2, 1.4.1.3, 1.4.1.4
   H2O + NAD(+) + L-glutamate ⇌ H(+) + NADH(2-) + NH4(+) + 2-oxoglutarate  (intracellular)
   Genes: AARI_RS11350 [AARI_20900] or gdhA [AARI_24680] or AARI_RS10570 [AARI_19420] or gltB [AARI_19430] or MetaCyc_GI6T_2267_MONOMER

15. L-Glutamate:NADP+ oxidoreductase (deaminating), EC 1.4.1.13, 1.4.1.2, 1.4.1.3, 1.4.1.4
   H2O + NADP(+) + L-glutamate ⇌ H(+) + NH4(+) + 2-oxoglutarate + NADPH  (intracellular)
   Genes: gdhA [AARI_24680] or AARI_RS10570 [AARI_19420] or gltB [AARI_19430] or AARI_RS11350 [AARI_20900] or MetaCyc_GI6T_2107_MONOMER or MetaCyc_GI6T_2108_MONOMER or MetaCyc_GI6T_2672_MONOMER

16. 4-aminobutanoate:2-oxoglutarate aminotransferase, EC 2.6.1.19
   4-oxobutanoate + L-glutamate ⇌ 4-aminobutanoate + 2-oxoglutarate  (intracellular)
   Genes: gabT [AARI_24090] or MetaCyc_GI6T_2613_MONOMER

17. 4-aminobutyrate transaminase (pyruvate dependent), EC 2.6.1.-, 2.6.1.96
   4-oxobutanoate + L-alanine zwitterion ⇌ 4-aminobutanoate + pyruvate  (intracellular)
   Genes: gabT [AARI_24090]

18. L-Alanine:NAD+ oxidoreductase (deaminating), EC 1.4.1.1
   H2O + L-alanine zwitterion + NAD(+) ⇌ H(+) + NADH(2-) + NH4(+) + pyruvate  (intracellular)
   Genes: AARI_RS05795 [AARI_10400] or AARI_RS12130 [AARI_22430]

19. Succinate-semialdehyde:NAD+ oxidoreductase, EC 1.2.1.16, 1.2.1.24
   2 H(+) + NADH(2-) + succinate(2-) ⇌ 4-oxobutanoate + H2O + NAD(+)  (intracellular)
   Genes: AARI_RS04455 [AARI_07830] or AARI_RS14240 [AARI_26540] or AARI_RS16780 [AARI_31350]

20. (S)-1-pyrroline-5-carboxylate:NAD+ oxidoreductase, EC 1.5.1.-, 1.5.1.12
   2 H2O + (S)-1-pyrroline-5-carboxylate + NAD(+) ⇌ H(+) + NADH(2-) + L-glutamate  (intracellular)
   Genes: AARI_RS14425 [AARI_26900] or MetaCyc_GI6T_2896_MONOMER

21. L-Glutamate:ammonia ligase (ADP-forming), EC 6.3.1.2
   H(+) + L-glutamine zwitterion + ADP + phosphate ⇌ NH4(+) + ATP + L-glutamate  (intracellular)
   Genes: glnA [AARI_20350] or glnA [AARI_20580] or glsA [AARI_30730] or AARI_RS17160 [AARI_32090] or MetaCyc_GI6T_2210_MONOMER or MetaCyc_GI6T_2235_MONOMER

22. L-Glutamine amidohydrolase, EC 1.4.1.13, 1.4.7.1, 3.5.1.2, 3.5.1.38, 4.3.3.6, 6.3.5.4, 6.3.5.5
   H2O + L-glutamine zwitterion ⇌ NH4(+) + L-glutamate  (intracellular)
   Genes: glsA [AARI_30730] or AARI_RS17160 [AARI_32090] or glnA [AARI_20350] or glnA [AARI_20580] or MetaCyc_GI6T_1906_MONOMER or MetaCyc_GI6T_1858_MONOMER or MetaCyc_GI6T_1859_MONOMER or MetaCyc_GI6T_2107_MONOMER or MetaCyc_GI6T_2108_MONOMER or MetaCyc_GI6T_3330_MONOMER or MetaCyc_GI6T_3470_MONOMER

23. (S)-1-pyrroline-5-carboxylate:NADP+ oxidoreductase, EC 1.5.1.12
   2 H2O + (S)-1-pyrroline-5-carboxylate + NADP(+) ⇌ H(+) + NADPH + L-glutamate  (intracellular)
   Genes: AARI_RS14425 [AARI_26900]

24. L-glutamine:D-fructose-6-phosphate isomerase (deaminating), EC 2.6.1.16
   L-glutamine zwitterion + beta-D-fructofuranose 6-phosphate(2-) ⇌ 2-ammonio-2-deoxy-D-glucopyranose 6-phosphate(1-) + L-glutamate  (intracellular)
   Genes: glmS [AARI_23090] or MetaCyc_GI6T_2507_MONOMER

25. L-aspartate:L-glutamine amido-ligase (AMP-forming), EC 6.3.5.4
   H2O + ATP + L-glutamine zwitterion + L-aspartate(1-) ⇌ H(+) + diphosphate(3-) + AMP + L-asparagine zwitterion + L-glutamate  (intracellular)
   Genes: AARI_RS10570 [AARI_19420] or gltB [AARI_19430]

26. L-Asparagine amidohydrolase, EC 3.5.1.1, 3.5.1.38, 3.5.5.4
   NH4(+) + L-aspartate(1-) ⇌ L-asparagine zwitterion + H2O  (intracellular)
   Genes: MetaCyc_GI6T_3067_MONOMER

27. L-Aspartate:2-oxoglutarate aminotransferase, EC 2.6.1.1
   oxaloacetate + L-glutamate ⇌ 2-oxoglutarate + L-aspartate(1-)  (intracellular)
   Genes: MetaCyc_GI6T_2568_MONOMER or MetaCyc_GI6T_3127_MONOMER

28. Succinate-semialdehyde:NADP+ oxidoreductase, EC 1.2.1.16, 1.2.1.79
   2 H(+) + succinate(2-) + NADPH ⇌ 4-oxobutanoate + H2O + NADP(+)  (intracellular)
   Genes: AARI_RS04455 [AARI_07830] or AARI_RS14240 [AARI_26540] or AARI_RS16780 [AARI_31350] or MetaCyc_GI6T_847_MONOMER or MetaCyc_GI6T_2859_MONOMER or MetaCyc_GI6T_3392_MONOMER

29. 2-(Nomega-L-arginino)succinate arginine-lyase (fumarate-forming), EC 4.3.2.1
   L-argininium(1+) + fumarate(2-) ⇌ (N(omega)-L-arginino)succinate(1-)  (intracellular)
   Genes: argH [AARI_11520] or MetaCyc_GI6T_1237_MONOMER

Genes: purF, MetaCyc_GI6T_2720_MONOMER, purB, MetaCyc_GI6T_3084_MONOMER, AARI_RS01490, MetaCyc_GI6T_243_MONOMER, carB, carA, MetaCyc_GI6T_1858_MONOMER, MetaCyc_GI6T_1859_MONOMER, AARI_RS09375, MetaCyc_GI6T_1862_MONOMER, AARI_RS07355, argG, MetaCyc_GI6T_2165_MONOMER, AARI_RS15270, AARI_RS16880, MetaCyc_GI6T_3068_MONOMER, MetaCyc_GI6T_3412_MONOMER, argH, MetaCyc_GI6T_1237_MONOMER, AARI_RS05795, AARI_RS12130, MetaCyc_GI6T_2427_MONOMER, AARI_RS04455, AARI_RS14240, AARI_RS16780, MetaCyc_GI6T_847_MONOMER, MetaCyc_GI6T_2859_MONOMER, MetaCyc_GI6T_3392_MONOMER, AARI_RS10570, gltB, AARI_RS11350, gdhA, MetaCyc_GI6T_2107_MONOMER, MetaCyc_GI6T_2108_MONOMER, MetaCyc_GI6T_2267_MONOMER, MetaCyc_GI6T_2672_MONOMER, gabT, MetaCyc_GI6T_2613_MONOMER, glnA, glsA, AARI_RS17160, MetaCyc_GI6T_2210_MONOMER, MetaCyc_GI6T_2235_MONOMER, MetaCyc_GI6T_1906_MONOMER, MetaCyc_GI6T_3330_MONOMER, MetaCyc_GI6T_3470_MONOMER, AARI_RS14425, MetaCyc_GI6T_2896_MONOMER, glmS, MetaCyc_GI6T_2507_MONOMER, MetaCyc_GI6T_3067_MONOMER, MetaCyc_GI6T_2568_MONOMER, MetaCyc_GI6T_3127_MONOMER

Subsystem: Alanine, aspartate and glutamate metabolism